One subsystem of AGORA2 Bacillus cereus BAG2X1 1, a genome-scale metabolic model of Bacillus cereus BAG2X1 1, version 2.01: 37 reactions and 70 genes.

reaction | equation | compartment | EC | gene rule | PMID
2-Hydroxy-3-keto-5-methylthiopentenyl-1-phosphate isomerase | 2-Hydroxy-3-keto-5-methylthiopentenyl-1-phosphate => 2,3-diketo-5-methylthio-1-phosphopentane | cytosol | 5.3.2.5 | ICU_RS06845 or WP_000086677.1 | -
Acireductone Synthase (Homo Sapiens) | 2,3-diketo-5-methylthio-1-phosphopentane + Water => 1,2-Dihydroxy-5-(Methylthio)Pent-1-En-3-One + proton + hydrogenphosphate | cytosol | - | ICU_RS06840 or WP_000027489.1 | -
Acireductone Dixoygenase 1 (Homo Sapiens) | 1,2-Dihydroxy-5-(Methylthio)Pent-1-En-3-One + O2 => 2-keto-4-methylthiobutyrate + Formate + proton | cytosol | - | ICU_RS06830 | -
2-keto-4-methylthiobutyrate transamination | 2-keto-4-methylthiobutyrate + L-glutamate => 2-Oxoglutarate + L-methionine | cytosol | 2.6.1.5, 2.6.1.57 | ICU_RS06850 | -
Methionine Adenosyltransferase | ATP + Water + L-methionine => S-Adenosyl-L-methionine + hydrogenphosphate + Diphosphate | cytosol | 2.5.1.6 | ICU_RS03365 | -
Methyltransferase | 5 Methyltetrahydropteroyltri L glutamate + S-Adenosyl-L-homocysteine + proton <=> S-Adenosyl-L-methionine + Tetrahydropteroyltri L glutamate | cytosol | 2.1.1.- | ICU_RS07010 | -
S-Adenosyl-L-methionine DNA cytosine-5--methyltransferase | S-Adenosyl-L-methionine + DNA cytosine => S-Adenosyl-L-homocysteine + DNA 5-methylcytosine + proton | cytosol | - | ICU_RS05185 or ICU_RS13170 | -
Adenosylhomocysteinase | S-Adenosyl-L-homocysteine + Water <=> Adenosine + L-homocysteine | cytosol | 3.3.1.1 | WP_000709519.1 or ICU_RS11265 or WP_000184425.1 or ICU_RS11260 or ICU_RS22175 or WP_000798722.1 or ICU_RS16340 or WP_000816756.1 or WP_002095938.1 or WP_000806315.1 | -
O-Acetyl-L-homoserine acetate-lyase | O-Acetyl-L-homoserine + Reduced thioredoxin + thiosulfate(2-) <=> Acetate + proton + L-homocysteine + Sulfite + Oxidized thioredoxin | cytosol | 2.5.1.49 | ICU_RS05755 or ICU_RS00480 | -
cysteine synthase (Thiosulfate) | O-Acetyl-L-serine + Reduced thioredoxin + thiosulfate(2-) <=> Acetate + L-cysteine + proton + Sulfite + Oxidized thioredoxin | cytosol | 2.5.1.47 | ICU_RS25895 or WP_001103875.1 or ICU_RS23960 or ICU_RS15510 | -
Cysteine Desulfhydrase | L-cysteine + Water => Hydrogen sulfide + Ammonium + Pyruvate | cytosol | 4.4.1.1 | ICU_RS05200 or (ICU_RS05750 or ICU_RS02730 or WP_001201923.1 or WP_000122288.1 or WP_001175854.1) | -
O-acetylhomoserine (thiol)-lyase | O-Acetyl-L-homoserine + Hydrogen sulfide => Acetate + proton + L-homocysteine | cytosol | 2.5.1.49 | 1053179.3.93.peg | -
Cystathionine Beta-Synthase | L-homocysteine + L-serine => L-cystathionine + Water | cytosol | 4.2.1.22 | 1053179.3.1028_8.peg or 1053179.3.3134_5.peg or 1053179.3.4815_5.peg or 1053179.3.5243_5.peg | -
Cystathionine G-Lyase | L-cystathionine + Water => 2-Oxobutanoate + L-cysteine + Ammonium | cytosol | 4.4.1.1 | ICU_RS05200 | -
O-Acetyl-L-homoserine succinate-lyase (adding cysteine) | O-Acetyl-L-homoserine + L-cysteine => Acetate + L-cystathionine + proton | cytosol | 2.5.1.48 | 1053179.3.1138.peg | -
cystathionine b-lyase | L-cystathionine + Water => L-homocysteine + Ammonium + Pyruvate | cytosol | 4.4.1.8 | 1053179.3.1137_18.peg | -
Methionine Synthase | 5-Methyltetrahydrofolate + L-homocysteine => proton + L-methionine + 5,6,7,8-Tetrahydrofolate | cytosol | 2.1.1.13 | 1053179.3.1140.peg | -
methionine g lyase | Water + L-methionine => 2-Oxobutanoate + Methanethiol + Ammonium | cytosol | 4.4.1.11 | WP_001046597.1 | -
L-methionine methanethiol-lyase | L-methionine <=> 2-Aminobut-2-enoate + Methanethiol | cytosol | - | WP_001046597.1 | -
L-methionine-S-oxide reductase, reversible | L-Methionine Sulfoxide + Reduced thioredoxin <=> Water + L-methionine + Oxidized thioredoxin | cytosol | 1.8.4.13, 1.8.4.14 | ICU_RS15455 or ICU_RS00330 | -
5 methyltetrahydropteroyltriglutamate homocysteine S methyltransferase | 5 Methyltetrahydropteroyltri L glutamate + L-homocysteine => L-methionine + Tetrahydropteroyltri L glutamate | cytosol | 2.1.1.14 | 1053179.3.1389_18.peg | -
3-sulfolactate bisulfite-lyase | 3-Sulfolactate <=> proton + Pyruvate + Sulfite | cytosol | - | WP_000443971.1 or ICU_RS19915 or ICU_RS10390 or ICU_RS01440 | -
3-Mercaptopyruvate:Cyanide Sulfurtransferase | 3-mercaptopyruvate + Sulfite => Pyruvate + thiosulfate(2-) | cytosol | 2.8.1.2 | ICU_RS06450 | -
O-succinylhomoserine lyase reversible | L-cysteine + O-Succinyl-L-homoserine <=> L-cystathionine + proton + Succinate | cytosol | 4.2.99.9 | ICU_RS05755 or WP_000207429.1 | -
cysteine synthase | O-Acetyl-L-serine + Hydrogen sulfide => Acetate + L-cysteine + proton | cytosol | 2.5.1.47 | 1053179.3.1028_8.peg or 1053179.3.3134_5.peg or 1053179.3.4815_5.peg or 1053179.3.5243_5.peg | -
O-succinylhomoserine lyase (H2S), irreversible | Hydrogen sulfide + O-Succinyl-L-homoserine => proton + L-homocysteine + Succinate | cytosol | 4.2.99.9 | ICU_RS00480 | -
S-adenosylhomocysteine nucleosidase reversible | S-Adenosyl-L-homocysteine + Water <=> Adenine + S-Ribosyl-L-homocysteine | cytosol | 3.2.2.9 | (ICU_RS12785 or WP_000845148.1 or WP_033658010.1 or ICU_RS05190) and (ICU_RS05190 or WP_000742444.1 or ICU_RS12785) | -
S-ribosylhomocysteine cleavage enzyme | S-Ribosyl-L-homocysteine => 4,5-dihydroxy-2,3-pentanedione + L-homocysteine | cytosol | 4.4.1.21 | ICU_RS03210 or WP_001141369.1 | -
S-adenosyl-L-methionine:S-adenosyl-L-methionine 3-amino-3-carboxypropyltransferase | 3 S-Adenosyl-L-methionine <=> 3 5-Methylthioadenosine + 4 proton + Nicotianamine | cytosol | - | ICU_RS25895 or ICU_RS23960 or WP_001103875.1 or ICU_RS15510 | -
homoserine O-trans-acetylase | Acetyl-CoA + L-homoserine <=> O-Acetyl-L-homoserine + Coenzyme A | cytosol | 2.3.1.31 | 1053179.3.695.peg | -
homoserine O-succinyltransferase | L-homoserine + Succinyl-CoA => Coenzyme A + O-Succinyl-L-homoserine | cytosol | 2.3.1.46 | 1053179.3.94.peg | -
O-succinylhomoserine lyase (elimination) | Water + O-Succinyl-L-homoserine => 2-Oxobutanoate + proton + Ammonium + Succinate | cytosol | - | WP_000207429.1 or ICU_RS05755 | -
3-Mercaptolactate:NAD+ Oxidoreductase | 3-Mercaptolactate + Nicotinamide adenine dinucleotide <=> proton + 3-mercaptopyruvate + Nicotinamide adenine dinucleotide - reduced | cytosol | 1.1.1.27 | WP_000715332.1 or ICU_RS15170 or WP_000715317.1 or WP_033657917.1 or ICU_RS02890 or ICU_RS02320 | -
3-Mercaptopyruvate Sulfurtransferase | hydrogen cyanide + 3-mercaptopyruvate => proton + Pyruvate + thiocyanate | cytosol | 2.8.1.2 | ICU_RS06450 | -
RE3009C | Phosphoadenosine phosphosulfate + Reduced thioredoxin => 2 proton + adenosine 3,5-bismonophosphate(4-) + Sulfite + Oxidized thioredoxin | cytosol | - | ICU_RS17135 and ICU_RS17135 | -
Serine acetyltransferase (EC 2.3.1.30) | Acetyl-CoA + L-serine => O-Acetyl-L-serine + Coenzyme A | cytosol | 2.3.1.30 | 1053179.3.1413_3.peg or 1053179.3.5084_1.peg | -
L-Serine Ammonia-Lyase Ec:4.3.1.17 | L-serine => Ammonium + Pyruvate | cytosol | 4.3.1.17 | ICU_RS06340 and ICU_RS06335 | -

Subsystem: Methionine and cysteine metabolism